One subsystem of SRR9219854.asm1 (Gibbons-Lab/2021_microbiome_course_data), a genome-scale metabolic model of an organism or community that the file does not name: 8 reactions and 11 genes.
The model file names no subsystems; reactions are grouped by the subsystem or pathway that their identifiers have in BiGG, VMH, KEGG or MetaCyc, so a group may be only a fragment of its pathway.

1. Isocitrate lyase, EC 4.1.3.1
   Isocitrate => Glyoxylate + Succinate  (cytosol)
   Genes: k141_214_112

2. Malate synthase, EC 2.3.3.9
   Acetyl-CoA + Glyoxylate + H2O => CoA + H+ + L-Malate  (cytosol)
   Genes: k141_138_32 or k141_214_113

3. Malic enzyme (NAD), EC 1.1.1.38, 1.1.1.39
   L-Malate + NAD+ => CO2 + NADH + Pyruvate  (cytosol)
   Genes: k141_151_16 or k141_34_52

4. Malic enzyme (NADP), EC 1.1.1.40
   L-Malate + NADP+ => CO2 + NADPH + Pyruvate  (cytosol)
   Genes: k141_151_16 or k141_34_52

5. Inorganic diphosphatase, EC 3.6.1.1
   H2O + Diphosphate => H+ + 2 Phosphate  (cytosol)
   Genes: k141_166_16 or k141_252_71 or k141_34_11 or k141_91_45

6. Inorganic triphosphatase, EC 3.6.1.25
   H2O + Inorganic triphosphate => H+ + Phosphate + Diphosphate  (cytosol)
   Genes: k141_166_16 or k141_34_11

7. Phosphoenolpyruvate carboxylase, EC 4.1.1.31
   CO2 + H2O + Phosphoenolpyruvate => H+ + Oxaloacetate + Phosphate  (cytosol)
   Genes: k141_101_12

8. Phosphoenolpyruvate carboxykinase, EC 4.1.1.49
   ATP + Oxaloacetate => ADP + CO2 + Phosphoenolpyruvate  (cytosol)
   Genes: k141_27_25

Subsystem: Anaplerotic Reactions